UDP-N-acetylmuramoyl-pentapeptide biosynthesis II (lysine-containing) in an organism or community that the file does not name
Subsystem of GCA_009680455.1 (dienerlab/2026_strain_course), a genome-scale metabolic model of an organism or community that the file does not name. It holds 12 reactions and 8 genes.

reaction | equation | compartment | EC | gene rule | PMID
rxn00193_c0: glutamate racemase | L-Glutamate ⇌ D-Glutamate | cytosol | 5.1.1.3 | WKRD01000002_1_148 | -
rxn02008_c0: UDP-N-acetylmuramoyl-L-alanine:D-glutamate ligase(ADP-forming) | ATP + D-Glutamate + UDP-N-acetylmuramoyl-L-alanine → Phosphate + H+ + ADP + UDP-N-acetylmuramoyl-L-alanyl-D-glutamate | cytosol | 6.3.2.9 | WKRD01000002_1_123 | -
rxn02009_c0: UDP-N-acetylmuramoyl-L-alanyl-D-glutamate:L-lysine gamma-ligase (ADP-forming) | ATP + L-Lysine + UDP-N-acetylmuramoyl-L-alanyl-D-glutamate → Phosphate + H+ + ADP + UDP-N-acetylmuramoyl-L-alanyl-D-glutamyl-L-lysine | cytosol | 6.3.2.7 | WKRD01000002_1_140 | -
rxn03140_c0: UDP-N-acetylmuramoyl-L-alanyl-D-glutamyl-L-lysine:alanyl-D-alanine ligase (ADP-forming) | ATP + Ala-Ala + UDP-N-acetylmuramoyl-L-alanyl-D-glutamyl-L-lysine → Phosphate + H+ + ADP + UDP-N-acetylmuramoyl-L-alanyl-D-glutamyl-L-lysyl-D-alanyl-D-alanine | cytosol | 6.3.2.10 | WKRD01000010_1_15 | -
rxn02010_c0: UDP-N-acetylmuramoyl-L-alanyl-D-glutamate:L-lysine ligase | ATP + L-Lysine + UDP-N-acetylmuramoyl-L-alanyl-D-glutamate → Phosphate + H+ + ADP + UDP-N-acetylmuramoyl-L-alanyl-gamma-D-glutamyl-L-lysine | cytosol | 6.3.2.7 | WKRD01000002_1_140 | -
rxn03141_c0: UDP-N-acetylmuramoyl-L-alanyl-D-glutamyl-L-lysine:alanyl-D-alanine | ATP + Ala-Ala + UDP-N-acetylmuramoyl-L-alanyl-gamma-D-glutamyl-L-lysine → Phosphate + H+ + ADP + UDPMurAc(oyl-L-Ala-D-gamma-Glu-L-Lys-D-Ala-D-Ala) | cytosol | 6.3.2.10 | WKRD01000010_1_15 | -
rxn00461_c0: Phosphoenolpyruvate:UDP-N-acetyl-D-glucosamine 1-carboxyvinyl-transferase | Phosphoenolpyruvate + UDP-N-acetylglucosamine → Phosphate + UDP-N-acetylglucosamine enolpyruvate | cytosol | 2.5.1.7 | WKRD01000001_1_333 | -
rxn02284_c0: UDP-N-acetylmuramate:NADP+ oxidoreductase | H+ + NADH + UDP-N-acetylglucosamine enolpyruvate → NAD + UDP-MurNAc | cytosol | 1.3.1.98 | WKRD01000015_1_11 | -
rxn02286_c0: UDP-N-acetylmuramate:L-alanine ligase (ADP-forming) | ATP + L-Alanine + UDP-MurNAc → Phosphate + H+ + ADP + UDP-N-acetylmuramoyl-L-alanine | cytosol | 6.3.2.8 | WKRD01000008_1_46 | -
rxn02285_c0: UDP-N-acetylmuramate:NADP+ oxidoreductase | H+ + NADPH + UDP-N-acetylglucosamine enolpyruvate → NADP + UDP-MurNAc | cytosol | 1.3.1.98 | WKRD01000015_1_11 | -
rxn00851_c0: D-AlanineD-Alanine ligase (ADP-forming) | ATP + 2 D-Alanine → Phosphate + H+ + ADP + Ala-Ala | cytosol | 6.3.2.4 | WKRD01000010_1_13 | -
rxn03164_c0: UDP-N-acetylmuramoyl-L-alanyl-D-glutamyl-meso-2,6-diaminoheptanedioate:D-alanyl-D-alanine ligase(ADP-forming) | ATP + Ala-Ala + UDP-N-acetylmuramoyl-L-alanyl-D-gamma-glutamyl-meso-2-6-diaminopimelate → Phosphate + H+ + ADP + UDP-N-acetylmuramoyl-L-alanyl-D-glutamyl-6-carboxy-L-lysyl-D-alanyl- D-alanine | cytosol | 6.3.2.10 | WKRD01000010_1_15 | -